Penicillium nalgiovense (RamanLab/Metabolic-Modelling-of-the-ISS-Microbiome): Valine, leucine and isoleucine biosynthesis
Organism: Penicillium nalgiovense
6 reactions and 8 genes.
The model file names no subsystems; reactions are grouped by the subsystem or pathway that their identifiers have in BiGG, VMH, KEGG or MetaCyc, so a group may be only a fragment of its pathway.

- (R)-3-Hydroxy-3-methyl-2-oxopentanoate + NADPH -> 2,3-Dihydroxy-3-methylvalerate + NADP in the m0. (R)-2,3-dihydroxy-3-methylpentanoate:NADP+ oxidoreductase (isomerizing) (EC 1.1.1.86), encoded by PENNAL_c0009G11258.
- 2,3-Dihydroxy-3-methylvalerate -> H2O + 3MOP in the m0. (R)-2,3-dihydroxy-3-methylpentanoate:NADP+ oxidoreductase (isomerizing) (EC 4.2.1.9), encoded by PENNAL_c0078G08197 and PENNAL_c0014G06630 and PENNAL_c0018G09125.
- 3-Isopropylmalate <-> H2O + 2-Isopropylmaleate in the cytosol. 3-Isopropylmalate hydro-lyase (EC 4.2.1.33), encoded by PENNAL_c0024G03225.
- 2-Isopropylmalate <-> H2O + 2-Isopropylmaleate in the cytosol. 2-Isopropylmalate hydro-lyase (EC 4.2.1.33), encoded by PENNAL_c0024G03225.
- 3-Isopropylmalate + NAD <-> NADH + 2-isopropyl-3-oxosuccinate in the cytosol. 3-isopropylmalate dehydrogenase (EC 1.1.1.85), encoded by PENNAL_c0030G01613 and PENNAL_c0063G06504.
- Acetyl-CoA + H2O + 3-Methyl-2-oxobutanoate -> CoA + 2-Isopropylmalate in the m0. acetyl-CoA:3-methyl-2-oxobutanoate C-acetyltransferase (thioester-hydrolysing, carboxymethyl-forming) (EC 4.1.3.12, 2.3.3.13), encoded by PENNAL_c0055G06350.

Genes: PENNAL_c0009G11258, PENNAL_c0024G03225, PENNAL_c0030G01613, PENNAL_c0063G06504, PENNAL_c0055G06350, PENNAL_c0078G08197, PENNAL_c0014G06630, PENNAL_c0018G09125